Cardiolipin Biosynthesis CL(a-13:0/i-22:0/18:2(9Z,11Z)/i-20:0)[rac] (SMP0530270, PW558917)

Organism: Mus musculus
Category: Metabolite Pathway / Metabolic
Propagated by homology from PW510823

Reactions among these elements
1. Dihydroxyacetone phosphate + NADH => Glycerol 3-phosphate + NAD; catalyst: Glycerol-3-phosphate dehydrogenase [NAD(+)], cytoplasmic (Gpd1)
2. Anteisotridecanoyl-CoA + Glycerol 3-phosphate => Coenzyme A + LysoPA(a-13:0/0:0); catalyst: Glycerol-3-phosphate acyltransferase
3. LysoPA(a-13:0/0:0) + Isodocosanoyl-CoA => PA(a-13:0/i-22:0) + Coenzyme A; catalyst: 1-Acyl-sn-glycerol-3-phosphate acyltransferase epsilon
4. Cytidine triphosphate + PA(a-13:0/i-22:0) => Pyrophosphate + CDP-DG(a-13:0/i-22:0); catalyst: Phosphatidate cytidylyltransferase 2
5. CDP-DG(a-13:0/i-22:0) + Glycerol 3-phosphate => PGP(a-13:0/i-22:0) + Cytidine monophosphate; catalyst: CDP-diacylglycerol--glycerol-3-phosphate 3-phosphatidyltransferase, mitochondrial

Proteins
Glycerol-3-phosphate dehydrogenase [NAD(+)], cytoplasmic (Gpd1, P13707); Glycerol-3-phosphate dehydrogenase [NAD(+)], cytoplasmic (Gpd1, Q5DTS5); 1-Acyl-sn-glycerol-3-phosphate acyltransferase epsilon (Agpat5, Q9D1E8); 1-acyl-sn-glycerol-3-phosphate acyltransferase epsilon (Agpat5, Q8CGN6); Phosphatidate cytidylyltransferase 2 (Cds2, Q99L43); Phosphatidate cytidylyltransferase 2 (Cds2, Q6NSU1); CDP-diacylglycerol--glycerol-3-phosphate 3-phosphatidyltransferase, mitochondrial (Pgs1, Q8BHF7); CDP-diacylglycerol--glycerol-3-phosphate 3-phosphatidyltransferase, mitochondrial (Pgs1, Q8R4R7); Phosphatidylglycerophosphatase and protein-tyrosine phosphatase 1 (Ptpmt1, Q66GT5); Phosphatidylglycerophosphatase and protein-tyrosine phosphatase 1 (Ptpmt1, Q9D622); Glycerol-3-phosphate acyltransferase; Cardiolipin synthase

Genes in the diagram
Gpam, Crls1

Metabolites
Anteisotridecanoyl-CoA; CDP-DG(18:2(9Z,11Z)/i-20:0); CDP-DG(a-13:0/i-22:0); Coenzyme A; Cytidine monophosphate; Cytidine triphosphate; Dihydroxyacetone phosphate; Glycerol 3-phosphate; Hydrogen Ion; Isodocosanoyl-CoA; LysoPA(a-13:0/0:0); NAD; NADH; PA(a-13:0/i-22:0); PG(16:0/16:0); PGP(a-13:0/i-22:0); Phosphate; Pyrophosphate; Water

Summary
Cardiolipin (CL) is an important component of the inner mitochondrial membrane where it constitutes about 20% of the total lipid composition. It is essential for the optimal function of numerous enzymes that are involved in mitochondrial energy metabolism (Wikipedia). Cardiolipin biosynthesis occurs mainly in the mitochondria, but there also exists an alternative synthesis route for CDP-diacylglycerol that takes place in the endoplasmic reticulum. This second route may supplement this pathway. All membrane-localized enzymes are coloured dark green in the image. First, dihydroxyacetone phosphate (or glycerone phosphate) from glycolysis is used by the cytosolic enzyme glycerol-3-phosphate dehydrogenase [NAD(+)] to synthesize sn-glycerol 3-phosphate. Second, the mitochondrial outer membrane enzyme glycerol-3-phosphate acyltransferase esterifies an acyl-group to the sn-1 position of sn-glycerol 3-phosphate to form 1-acyl-sn-glycerol 3-phosphate (lysophosphatidic acid or LPA). Third, the enzyme 1-acyl-sn-glycerol-3-phosphate acyltransferase converts LPA into phosphatidic acid (PA or 1,2-diacyl-sn-glycerol 3-phosphate) by esterifying an acyl-group to the sn-2 position of the glycerol backbone. PA is then transferred to the inner mitochondrial membrane to continue cardiolipin synthesis. Fourth, magnesium-dependent phosphatidate cytidylyltransferase catalyzes the conversion of PA into CDP-diacylglycerol. Fifth, CDP-diacylglycerol--glycerol-3-phosphate 3-phosphatidyltransferase synthesizes phosphatidylglycerophosphate (PGP). Sixth, phosphatidylglycerophosphatase and protein-tyrosine phosphatase dephosphorylates PGP to form phosphatidylglycerol (PG). Last, cardiolipin synthase catalyzes the synthesis of cardiolipin by transferring a phosphatidyl group from a second CDP-diacylglycerol to PG. It requires a divalent metal cation cofactor.

References
PMID 3027100, PMID 3755721, PMID 3015943, PMID 1721057, PMID 16682971, PMID 16141072